Water-water cycle in an organism or community that the file does not name (part 41 of 57)
Subsystem of Model Exported from COBRA Toolbox (emilpaulitz/PCM), a genome-scale metabolic model of an organism or community that the file does not name. It holds 1323 reactions and 61 genes.

reaction | equation | compartment | EC | gene rule | PMID
photosystem II | 2 H2O, water [chloroplast] + 4 H+, proton [chloroplast] + 4 Photon [chloroplast] + 2 Plastoquinone-9 [chloroplast] + 0.00847227 prot_G00279 [chloroplast] + 0.0043989 prot_G00287 [chloroplast] + 0.00585607 prot_G00307 [chloroplast] + 0.00411388 prot_G00566 [chloroplast] + 0.00354605 prot_G00567 [chloroplast] + 0.00863284 prot_G00585 [chloroplast] + 0.0105903 prot_G00714 [chloroplast] + 0.00334461 prot_G00915 [chloroplast] + 0.00721216 prot_G01119 [chloroplast] + 0.0170967 prot_G01604 [chloroplast] + 0.00340117 prot_G01626 [chloroplast] + 0.0118793 prot_G01643 [chloroplast] + 0.0266649 prot_G01705 [chloroplast] + 0.0114665 prot_G01724 [chloroplast] + 0.00342562 prot_P56779 [chloroplast] + 0.00150243 prot_P56781 [chloroplast] + 0.0025454 prot_P56782 [chloroplast] + 0.00239724 prot_P56790 [chloroplast] + 0.00163125 prot_P60129 [chloroplast] + 0.00139477 prot_P61839 [chloroplast] + 0.00161446 prot_P62095 [chloroplast] + 0.00152104 prot_P62100 [chloroplast] + 0.00138054 prot_P62109 [chloroplast] + 0.00172321 prot_P62113 [chloroplast] → O2, oxygen [chloroplast] + 4 H+, proton [thylakoidLumen] + 2 Plastoquinol-9 [chloroplast] | several | 1.10.3.9 | ATTaz_0_CG10310 and ATTaz_0_CG10360 and ATTaz_0_CG10710 and ATTaz_0_CG10850 and ATTaz_0_CG11200 and ATTaz_0_1G42060 and ATTaz_0_1G59500 and ATTaz_0_1G70150 and ATTaz_0_2G13910 and ATTaz_0_2G29660 and ATTaz_0_2G29860 and ATTaz_0_3G30370 and ATTaz_0_3G46400 and ATTaz_0_4G28460 and AtCg00070 and AtCg00080 and AtCg00220 and AtCg00300 and AtCg00550 and AtCg00560 and AtCg00570 and AtCg00580 and AtCg00690 and AtCg00700 | -
photosystem II | 2 H2O, water [chloroplast] + 4 H+, proton [chloroplast] + 4 Photon [chloroplast] + 2 Plastoquinone-9 [chloroplast] + 0.00847227 prot_G00279 [chloroplast] + 0.0043989 prot_G00287 [chloroplast] + 0.00585607 prot_G00307 [chloroplast] + 0.00411388 prot_G00566 [chloroplast] + 0.00354605 prot_G00567 [chloroplast] + 0.00863284 prot_G00585 [chloroplast] + 0.0105903 prot_G00714 [chloroplast] + 0.00334461 prot_G00915 [chloroplast] + 0.00721216 prot_G01119 [chloroplast] + 0.0170967 prot_G01589 [chloroplast] + 0.0118793 prot_G01643 [chloroplast] + 0.00340117 prot_G01676 [chloroplast] + 0.0266649 prot_G01705 [chloroplast] + 0.0114665 prot_G01724 [chloroplast] + 0.00342562 prot_P56779 [chloroplast] + 0.00150243 prot_P56781 [chloroplast] + 0.0025454 prot_P56782 [chloroplast] + 0.00239724 prot_P56790 [chloroplast] + 0.00163125 prot_P60129 [chloroplast] + 0.00139477 prot_P61839 [chloroplast] + 0.00161446 prot_P62095 [chloroplast] + 0.00152104 prot_P62100 [chloroplast] + 0.00138054 prot_P62109 [chloroplast] + 0.00172321 prot_P62113 [chloroplast] → O2, oxygen [chloroplast] + 4 H+, proton [thylakoidLumen] + 2 Plastoquinol-9 [chloroplast] | several | 1.10.3.9 | ATTaz_0_CG10310 and ATTaz_0_CG10360 and ATTaz_0_CG10700 and ATTaz_0_CG10860 and ATTaz_0_CG11200 and ATTaz_0_1G42060 and ATTaz_0_1G59500 and ATTaz_0_1G70150 and ATTaz_0_2G13910 and ATTaz_0_2G29660 and ATTaz_0_2G29860 and ATTaz_0_3G30370 and ATTaz_0_3G46400 and ATTaz_0_4G28460 and AtCg00070 and AtCg00080 and AtCg00220 and AtCg00300 and AtCg00550 and AtCg00560 and AtCg00570 and AtCg00580 and AtCg00690 and AtCg00700 | -
photosystem II | 2 H2O, water [chloroplast] + 4 H+, proton [chloroplast] + 4 Photon [chloroplast] + 2 Plastoquinone-9 [chloroplast] + 0.00847227 prot_G00279 [chloroplast] + 0.0043989 prot_G00287 [chloroplast] + 0.00585607 prot_G00307 [chloroplast] + 0.00411388 prot_G00566 [chloroplast] + 0.00354605 prot_G00567 [chloroplast] + 0.00863284 prot_G00585 [chloroplast] + 0.0105903 prot_G00714 [chloroplast] + 0.00334461 prot_G00915 [chloroplast] + 0.00721216 prot_G01119 [chloroplast] + 0.00340117 prot_G01624 [chloroplast] + 0.0118793 prot_G01643 [chloroplast] + 0.0266649 prot_G01705 [chloroplast] + 0.0170967 prot_G01706 [chloroplast] + 0.0114665 prot_G01724 [chloroplast] + 0.00342562 prot_P56779 [chloroplast] + 0.00150243 prot_P56781 [chloroplast] + 0.0025454 prot_P56782 [chloroplast] + 0.00239724 prot_P56790 [chloroplast] + 0.00163125 prot_P60129 [chloroplast] + 0.00139477 prot_P61839 [chloroplast] + 0.00161446 prot_P62095 [chloroplast] + 0.00152104 prot_P62100 [chloroplast] + 0.00138054 prot_P62109 [chloroplast] + 0.00172321 prot_P62113 [chloroplast] → O2, oxygen [chloroplast] + 4 H+, proton [thylakoidLumen] + 2 Plastoquinol-9 [chloroplast] | several | 1.10.3.9 | ATTaz_0_CG10310 and ATTaz_0_CG10360 and ATTaz_0_CG10570 and ATTaz_0_CG10990 and ATTaz_0_CG11200 and ATTaz_0_1G42060 and ATTaz_0_1G59500 and ATTaz_0_1G70150 and ATTaz_0_2G13910 and ATTaz_0_2G29660 and ATTaz_0_2G29860 and ATTaz_0_3G30370 and ATTaz_0_3G46400 and ATTaz_0_4G28460 and AtCg00070 and AtCg00080 and AtCg00220 and AtCg00300 and AtCg00550 and AtCg00560 and AtCg00570 and AtCg00580 and AtCg00690 and AtCg00700 | -
photosystem II | 2 H2O, water [chloroplast] + 4 H+, proton [chloroplast] + 4 Photon [chloroplast] + 2 Plastoquinone-9 [chloroplast] + 0.00847227 prot_G00279 [chloroplast] + 0.0043989 prot_G00287 [chloroplast] + 0.00585607 prot_G00307 [chloroplast] + 0.00411388 prot_G00566 [chloroplast] + 0.00354605 prot_G00567 [chloroplast] + 0.00863284 prot_G00585 [chloroplast] + 0.0105903 prot_G00714 [chloroplast] + 0.00334461 prot_G00915 [chloroplast] + 0.00721216 prot_G01119 [chloroplast] + 0.0170967 prot_G01597 [chloroplast] + 0.0118793 prot_G01643 [chloroplast] + 0.00340117 prot_G01683 [chloroplast] + 0.0266649 prot_G01705 [chloroplast] + 0.0114665 prot_G01724 [chloroplast] + 0.00342562 prot_P56779 [chloroplast] + 0.00150243 prot_P56781 [chloroplast] + 0.0025454 prot_P56782 [chloroplast] + 0.00239724 prot_P56790 [chloroplast] + 0.00163125 prot_P60129 [chloroplast] + 0.00139477 prot_P61839 [chloroplast] + 0.00161446 prot_P62095 [chloroplast] + 0.00152104 prot_P62100 [chloroplast] + 0.00138054 prot_P62109 [chloroplast] + 0.00172321 prot_P62113 [chloroplast] → O2, oxygen [chloroplast] + 4 H+, proton [thylakoidLumen] + 2 Plastoquinol-9 [chloroplast] | several | 1.10.3.9 | ATTaz_0_CG10310 and ATTaz_0_CG10360 and ATTaz_0_CG10560 and ATTaz_0_CG11000 and ATTaz_0_CG11200 and ATTaz_0_1G42060 and ATTaz_0_1G59500 and ATTaz_0_1G70150 and ATTaz_0_2G13910 and ATTaz_0_2G29660 and ATTaz_0_2G29860 and ATTaz_0_3G30370 and ATTaz_0_3G46400 and ATTaz_0_4G28460 and AtCg00070 and AtCg00080 and AtCg00220 and AtCg00300 and AtCg00550 and AtCg00560 and AtCg00570 and AtCg00580 and AtCg00690 and AtCg00700 | -
photosystem II | 2 H2O, water [chloroplast] + 4 H+, proton [chloroplast] + 4 Photon [chloroplast] + 2 Plastoquinone-9 [chloroplast] + 0.00847227 prot_G00279 [chloroplast] + 0.0043989 prot_G00287 [chloroplast] + 0.00585607 prot_G00307 [chloroplast] + 0.00411388 prot_G00566 [chloroplast] + 0.00354605 prot_G00567 [chloroplast] + 0.00863284 prot_G00585 [chloroplast] + 0.0105903 prot_G00714 [chloroplast] + 0.00334461 prot_G00915 [chloroplast] + 0.00721216 prot_G01119 [chloroplast] + 0.0170967 prot_G01604 [chloroplast] + 0.00340117 prot_G01626 [chloroplast] + 0.0118793 prot_G01643 [chloroplast] + 0.00884852 prot_G01678 [chloroplast] + 0.0266649 prot_G01705 [chloroplast] + 0.00342562 prot_P56779 [chloroplast] + 0.00150243 prot_P56781 [chloroplast] + 0.0025454 prot_P56782 [chloroplast] + 0.00239724 prot_P56790 [chloroplast] + 0.00163125 prot_P60129 [chloroplast] + 0.00139477 prot_P61839 [chloroplast] + 0.00161446 prot_P62095 [chloroplast] + 0.00152104 prot_P62100 [chloroplast] + 0.00138054 prot_P62109 [chloroplast] + 0.00172321 prot_P62113 [chloroplast] → O2, oxygen [chloroplast] + 4 H+, proton [thylakoidLumen] + 2 Plastoquinol-9 [chloroplast] | several | 1.10.3.9 | ATTaz_0_CG10250 and ATTaz_0_CG10360 and ATTaz_0_CG10710 and ATTaz_0_CG10850 and ATTaz_0_CG11200 and ATTaz_0_1G42060 and ATTaz_0_1G59500 and ATTaz_0_1G70150 and ATTaz_0_2G13910 and ATTaz_0_2G29660 and ATTaz_0_2G29860 and ATTaz_0_3G30370 and ATTaz_0_3G46400 and ATTaz_0_4G28460 and AtCg00070 and AtCg00080 and AtCg00220 and AtCg00300 and AtCg00550 and AtCg00560 and AtCg00570 and AtCg00580 and AtCg00690 and AtCg00700 | -
photosystem II | 2 H2O, water [chloroplast] + 4 H+, proton [chloroplast] + 4 Photon [chloroplast] + 2 Plastoquinone-9 [chloroplast] + 0.00847227 prot_G00279 [chloroplast] + 0.0043989 prot_G00287 [chloroplast] + 0.00585607 prot_G00307 [chloroplast] + 0.00411388 prot_G00566 [chloroplast] + 0.00354605 prot_G00567 [chloroplast] + 0.00863284 prot_G00585 [chloroplast] + 0.0105903 prot_G00714 [chloroplast] + 0.00334461 prot_G00915 [chloroplast] + 0.00721216 prot_G01119 [chloroplast] + 0.0170967 prot_G01589 [chloroplast] + 0.0118793 prot_G01643 [chloroplast] + 0.00340117 prot_G01676 [chloroplast] + 0.00884852 prot_G01678 [chloroplast] + 0.0266649 prot_G01705 [chloroplast] + 0.00342562 prot_P56779 [chloroplast] + 0.00150243 prot_P56781 [chloroplast] + 0.0025454 prot_P56782 [chloroplast] + 0.00239724 prot_P56790 [chloroplast] + 0.00163125 prot_P60129 [chloroplast] + 0.00139477 prot_P61839 [chloroplast] + 0.00161446 prot_P62095 [chloroplast] + 0.00152104 prot_P62100 [chloroplast] + 0.00138054 prot_P62109 [chloroplast] + 0.00172321 prot_P62113 [chloroplast] → O2, oxygen [chloroplast] + 4 H+, proton [thylakoidLumen] + 2 Plastoquinol-9 [chloroplast] | several | 1.10.3.9 | ATTaz_0_CG10250 and ATTaz_0_CG10360 and ATTaz_0_CG10700 and ATTaz_0_CG10860 and ATTaz_0_CG11200 and ATTaz_0_1G42060 and ATTaz_0_1G59500 and ATTaz_0_1G70150 and ATTaz_0_2G13910 and ATTaz_0_2G29660 and ATTaz_0_2G29860 and ATTaz_0_3G30370 and ATTaz_0_3G46400 and ATTaz_0_4G28460 and AtCg00070 and AtCg00080 and AtCg00220 and AtCg00300 and AtCg00550 and AtCg00560 and AtCg00570 and AtCg00580 and AtCg00690 and AtCg00700 | -
photosystem II | 2 H2O, water [chloroplast] + 4 H+, proton [chloroplast] + 4 Photon [chloroplast] + 2 Plastoquinone-9 [chloroplast] + 0.00847227 prot_G00279 [chloroplast] + 0.0043989 prot_G00287 [chloroplast] + 0.00585607 prot_G00307 [chloroplast] + 0.00411388 prot_G00566 [chloroplast] + 0.00354605 prot_G00567 [chloroplast] + 0.00863284 prot_G00585 [chloroplast] + 0.0105903 prot_G00714 [chloroplast] + 0.00334461 prot_G00915 [chloroplast] + 0.00721216 prot_G01119 [chloroplast] + 0.00340117 prot_G01624 [chloroplast] + 0.0118793 prot_G01643 [chloroplast] + 0.00884852 prot_G01678 [chloroplast] + 0.0266649 prot_G01705 [chloroplast] + 0.0170967 prot_G01706 [chloroplast] + 0.00342562 prot_P56779 [chloroplast] + 0.00150243 prot_P56781 [chloroplast] + 0.0025454 prot_P56782 [chloroplast] + 0.00239724 prot_P56790 [chloroplast] + 0.00163125 prot_P60129 [chloroplast] + 0.00139477 prot_P61839 [chloroplast] + 0.00161446 prot_P62095 [chloroplast] + 0.00152104 prot_P62100 [chloroplast] + 0.00138054 prot_P62109 [chloroplast] + 0.00172321 prot_P62113 [chloroplast] → O2, oxygen [chloroplast] + 4 H+, proton [thylakoidLumen] + 2 Plastoquinol-9 [chloroplast] | several | 1.10.3.9 | ATTaz_0_CG10250 and ATTaz_0_CG10360 and ATTaz_0_CG10570 and ATTaz_0_CG10990 and ATTaz_0_CG11200 and ATTaz_0_1G42060 and ATTaz_0_1G59500 and ATTaz_0_1G70150 and ATTaz_0_2G13910 and ATTaz_0_2G29660 and ATTaz_0_2G29860 and ATTaz_0_3G30370 and ATTaz_0_3G46400 and ATTaz_0_4G28460 and AtCg00070 and AtCg00080 and AtCg00220 and AtCg00300 and AtCg00550 and AtCg00560 and AtCg00570 and AtCg00580 and AtCg00690 and AtCg00700 | -
photosystem II | 2 H2O, water [chloroplast] + 4 H+, proton [chloroplast] + 4 Photon [chloroplast] + 2 Plastoquinone-9 [chloroplast] + 0.00847227 prot_G00279 [chloroplast] + 0.0043989 prot_G00287 [chloroplast] + 0.00585607 prot_G00307 [chloroplast] + 0.00411388 prot_G00566 [chloroplast] + 0.00354605 prot_G00567 [chloroplast] + 0.00863284 prot_G00585 [chloroplast] + 0.0105903 prot_G00714 [chloroplast] + 0.00334461 prot_G00915 [chloroplast] + 0.00721216 prot_G01119 [chloroplast] + 0.0170967 prot_G01597 [chloroplast] + 0.0118793 prot_G01643 [chloroplast] + 0.00884852 prot_G01678 [chloroplast] + 0.00340117 prot_G01683 [chloroplast] + 0.0266649 prot_G01705 [chloroplast] + 0.00342562 prot_P56779 [chloroplast] + 0.00150243 prot_P56781 [chloroplast] + 0.0025454 prot_P56782 [chloroplast] + 0.00239724 prot_P56790 [chloroplast] + 0.00163125 prot_P60129 [chloroplast] + 0.00139477 prot_P61839 [chloroplast] + 0.00161446 prot_P62095 [chloroplast] + 0.00152104 prot_P62100 [chloroplast] + 0.00138054 prot_P62109 [chloroplast] + 0.00172321 prot_P62113 [chloroplast] → O2, oxygen [chloroplast] + 4 H+, proton [thylakoidLumen] + 2 Plastoquinol-9 [chloroplast] | several | 1.10.3.9 | ATTaz_0_CG10250 and ATTaz_0_CG10360 and ATTaz_0_CG10560 and ATTaz_0_CG11000 and ATTaz_0_CG11200 and ATTaz_0_1G42060 and ATTaz_0_1G59500 and ATTaz_0_1G70150 and ATTaz_0_2G13910 and ATTaz_0_2G29660 and ATTaz_0_2G29860 and ATTaz_0_3G30370 and ATTaz_0_3G46400 and ATTaz_0_4G28460 and AtCg00070 and AtCg00080 and AtCg00220 and AtCg00300 and AtCg00550 and AtCg00560 and AtCg00570 and AtCg00580 and AtCg00690 and AtCg00700 | -
photosystem II | 2 H2O, water [chloroplast] + 4 H+, proton [chloroplast] + 4 Photon [chloroplast] + 2 Plastoquinone-9 [chloroplast] + 0.00847227 prot_G00279 [chloroplast] + 0.0043989 prot_G00287 [chloroplast] + 0.00585607 prot_G00307 [chloroplast] + 0.00411388 prot_G00566 [chloroplast] + 0.00354605 prot_G00567 [chloroplast] + 0.00863284 prot_G00585 [chloroplast] + 0.0105903 prot_G00714 [chloroplast] + 0.00334461 prot_G00915 [chloroplast] + 0.00721216 prot_G01119 [chloroplast] + 0.0170967 prot_G01604 [chloroplast] + 0.00340117 prot_G01624 [chloroplast] + 0.0118793 prot_G01643 [chloroplast] + 0.0266649 prot_G01705 [chloroplast] + 0.0114665 prot_G01724 [chloroplast] + 0.00342562 prot_P56779 [chloroplast] + 0.00150243 prot_P56781 [chloroplast] + 0.0025454 prot_P56782 [chloroplast] + 0.00239724 prot_P56790 [chloroplast] + 0.00163125 prot_P60129 [chloroplast] + 0.00139477 prot_P61839 [chloroplast] + 0.00161446 prot_P62095 [chloroplast] + 0.00152104 prot_P62100 [chloroplast] + 0.00138054 prot_P62109 [chloroplast] + 0.00172321 prot_P62113 [chloroplast] → O2, oxygen [chloroplast] + 4 H+, proton [thylakoidLumen] + 2 Plastoquinol-9 [chloroplast] | several | 1.10.3.9 | ATTaz_0_CG10310 and ATTaz_0_CG10360 and ATTaz_0_CG10570 and ATTaz_0_CG10850 and ATTaz_0_CG11200 and ATTaz_0_1G42060 and ATTaz_0_1G59500 and ATTaz_0_1G70150 and ATTaz_0_2G13910 and ATTaz_0_2G29660 and ATTaz_0_2G29860 and ATTaz_0_3G30370 and ATTaz_0_3G46400 and ATTaz_0_4G28460 and AtCg00070 and AtCg00080 and AtCg00220 and AtCg00300 and AtCg00550 and AtCg00560 and AtCg00570 and AtCg00580 and AtCg00690 and AtCg00700 | -
photosystem II | 2 H2O, water [chloroplast] + 4 H+, proton [chloroplast] + 4 Photon [chloroplast] + 2 Plastoquinone-9 [chloroplast] + 0.00847227 prot_G00279 [chloroplast] + 0.0043989 prot_G00287 [chloroplast] + 0.00585607 prot_G00307 [chloroplast] + 0.00411388 prot_G00566 [chloroplast] + 0.00354605 prot_G00567 [chloroplast] + 0.00863284 prot_G00585 [chloroplast] + 0.0105903 prot_G00714 [chloroplast] + 0.00334461 prot_G00915 [chloroplast] + 0.00721216 prot_G01119 [chloroplast] + 0.0170967 prot_G01597 [chloroplast] + 0.0118793 prot_G01643 [chloroplast] + 0.00340117 prot_G01676 [chloroplast] + 0.0266649 prot_G01705 [chloroplast] + 0.0114665 prot_G01724 [chloroplast] + 0.00342562 prot_P56779 [chloroplast] + 0.00150243 prot_P56781 [chloroplast] + 0.0025454 prot_P56782 [chloroplast] + 0.00239724 prot_P56790 [chloroplast] + 0.00163125 prot_P60129 [chloroplast] + 0.00139477 prot_P61839 [chloroplast] + 0.00161446 prot_P62095 [chloroplast] + 0.00152104 prot_P62100 [chloroplast] + 0.00138054 prot_P62109 [chloroplast] + 0.00172321 prot_P62113 [chloroplast] → O2, oxygen [chloroplast] + 4 H+, proton [thylakoidLumen] + 2 Plastoquinol-9 [chloroplast] | several | 1.10.3.9 | ATTaz_0_CG10310 and ATTaz_0_CG10360 and ATTaz_0_CG10560 and ATTaz_0_CG10860 and ATTaz_0_CG11200 and ATTaz_0_1G42060 and ATTaz_0_1G59500 and ATTaz_0_1G70150 and ATTaz_0_2G13910 and ATTaz_0_2G29660 and ATTaz_0_2G29860 and ATTaz_0_3G30370 and ATTaz_0_3G46400 and ATTaz_0_4G28460 and AtCg00070 and AtCg00080 and AtCg00220 and AtCg00300 and AtCg00550 and AtCg00560 and AtCg00570 and AtCg00580 and AtCg00690 and AtCg00700 | -
photosystem II | 2 H2O, water [chloroplast] + 4 H+, proton [chloroplast] + 4 Photon [chloroplast] + 2 Plastoquinone-9 [chloroplast] + 0.00847227 prot_G00279 [chloroplast] + 0.0043989 prot_G00287 [chloroplast] + 0.00585607 prot_G00307 [chloroplast] + 0.00411388 prot_G00566 [chloroplast] + 0.00354605 prot_G00567 [chloroplast] + 0.00863284 prot_G00585 [chloroplast] + 0.00334461 prot_G00915 [chloroplast] + 0.00721216 prot_G01119 [chloroplast] + 0.0106272 prot_G01304 [chloroplast] + 0.00340117 prot_G01676 [chloroplast] + 0.00884852 prot_G01678 [chloroplast] + 0.0118793 prot_G01703 [chloroplast] + 0.0266649 prot_G01705 [chloroplast] + 0.0170967 prot_G01706 [chloroplast] + 0.00342562 prot_P56779 [chloroplast] + 0.00150243 prot_P56781 [chloroplast] + 0.0025454 prot_P56782 [chloroplast] + 0.00239724 prot_P56790 [chloroplast] + 0.00163125 prot_P60129 [chloroplast] + 0.00139477 prot_P61839 [chloroplast] + 0.00161446 prot_P62095 [chloroplast] + 0.00152104 prot_P62100 [chloroplast] + 0.00138054 prot_P62109 [chloroplast] + 0.00172321 prot_P62113 [chloroplast] → O2, oxygen [chloroplast] + 4 H+, proton [thylakoidLumen] + 2 Plastoquinol-9 [chloroplast] | several | 1.10.3.9 | ATTaz_0_CG10110 and ATTaz_0_CG10250 and ATTaz_0_CG10360 and ATTaz_0_CG10860 and ATTaz_0_CG10990 and ATTaz_0_1G42060 and ATTaz_0_1G59500 and ATTaz_0_1G70150 and ATTaz_0_2G13910 and ATTaz_0_2G29660 and ATTaz_0_2G29860 and ATTaz_0_3G30370 and ATTaz_0_4G28460 and ATTaz_0_5G64940 and AtCg00070 and AtCg00080 and AtCg00220 and AtCg00300 and AtCg00550 and AtCg00560 and AtCg00570 and AtCg00580 and AtCg00690 and AtCg00700 | -
photosystem II | 2 H2O, water [chloroplast] + 4 H+, proton [chloroplast] + 4 Photon [chloroplast] + 2 Plastoquinone-9 [chloroplast] + 0.00847227 prot_G00279 [chloroplast] + 0.0043989 prot_G00287 [chloroplast] + 0.00585607 prot_G00307 [chloroplast] + 0.00411388 prot_G00566 [chloroplast] + 0.00354605 prot_G00567 [chloroplast] + 0.00863284 prot_G00585 [chloroplast] + 0.0105903 prot_G00714 [chloroplast] + 0.00334461 prot_G00915 [chloroplast] + 0.00721216 prot_G01119 [chloroplast] + 0.0170967 prot_G01589 [chloroplast] + 0.00340117 prot_G01626 [chloroplast] + 0.0118793 prot_G01643 [chloroplast] + 0.0266649 prot_G01705 [chloroplast] + 0.0114665 prot_G01724 [chloroplast] + 0.00342562 prot_P56779 [chloroplast] + 0.00150243 prot_P56781 [chloroplast] + 0.0025454 prot_P56782 [chloroplast] + 0.00239724 prot_P56790 [chloroplast] + 0.00163125 prot_P60129 [chloroplast] + 0.00139477 prot_P61839 [chloroplast] + 0.00161446 prot_P62095 [chloroplast] + 0.00152104 prot_P62100 [chloroplast] + 0.00138054 prot_P62109 [chloroplast] + 0.00172321 prot_P62113 [chloroplast] → O2, oxygen [chloroplast] + 4 H+, proton [thylakoidLumen] + 2 Plastoquinol-9 [chloroplast] | several | 1.10.3.9 | ATTaz_0_CG10310 and ATTaz_0_CG10360 and ATTaz_0_CG10700 and ATTaz_0_CG10710 and ATTaz_0_CG11200 and ATTaz_0_1G42060 and ATTaz_0_1G59500 and ATTaz_0_1G70150 and ATTaz_0_2G13910 and ATTaz_0_2G29660 and ATTaz_0_2G29860 and ATTaz_0_3G30370 and ATTaz_0_3G46400 and ATTaz_0_4G28460 and AtCg00070 and AtCg00080 and AtCg00220 and AtCg00300 and AtCg00550 and AtCg00560 and AtCg00570 and AtCg00580 and AtCg00690 and AtCg00700 | -
photosystem II | 2 H2O, water [chloroplast] + 4 H+, proton [chloroplast] + 4 Photon [chloroplast] + 2 Plastoquinone-9 [chloroplast] + 0.00847227 prot_G00279 [chloroplast] + 0.0043989 prot_G00287 [chloroplast] + 0.00585607 prot_G00307 [chloroplast] + 0.00411388 prot_G00566 [chloroplast] + 0.00354605 prot_G00567 [chloroplast] + 0.00863284 prot_G00585 [chloroplast] + 0.0105903 prot_G00714 [chloroplast] + 0.00334461 prot_G00915 [chloroplast] + 0.00721216 prot_G01119 [chloroplast] + 0.0170967 prot_G01604 [chloroplast] + 0.00340117 prot_G01624 [chloroplast] + 0.0118793 prot_G01643 [chloroplast] + 0.00884852 prot_G01678 [chloroplast] + 0.0266649 prot_G01705 [chloroplast] + 0.00342562 prot_P56779 [chloroplast] + 0.00150243 prot_P56781 [chloroplast] + 0.0025454 prot_P56782 [chloroplast] + 0.00239724 prot_P56790 [chloroplast] + 0.00163125 prot_P60129 [chloroplast] + 0.00139477 prot_P61839 [chloroplast] + 0.00161446 prot_P62095 [chloroplast] + 0.00152104 prot_P62100 [chloroplast] + 0.00138054 prot_P62109 [chloroplast] + 0.00172321 prot_P62113 [chloroplast] → O2, oxygen [chloroplast] + 4 H+, proton [thylakoidLumen] + 2 Plastoquinol-9 [chloroplast] | several | 1.10.3.9 | ATTaz_0_CG10250 and ATTaz_0_CG10360 and ATTaz_0_CG10570 and ATTaz_0_CG10850 and ATTaz_0_CG11200 and ATTaz_0_1G42060 and ATTaz_0_1G59500 and ATTaz_0_1G70150 and ATTaz_0_2G13910 and ATTaz_0_2G29660 and ATTaz_0_2G29860 and ATTaz_0_3G30370 and ATTaz_0_3G46400 and ATTaz_0_4G28460 and AtCg00070 and AtCg00080 and AtCg00220 and AtCg00300 and AtCg00550 and AtCg00560 and AtCg00570 and AtCg00580 and AtCg00690 and AtCg00700 | -
photosystem II | 2 H2O, water [chloroplast] + 4 H+, proton [chloroplast] + 4 Photon [chloroplast] + 2 Plastoquinone-9 [chloroplast] + 0.00847227 prot_G00279 [chloroplast] + 0.0043989 prot_G00287 [chloroplast] + 0.00585607 prot_G00307 [chloroplast] + 0.00411388 prot_G00566 [chloroplast] + 0.00354605 prot_G00567 [chloroplast] + 0.00863284 prot_G00585 [chloroplast] + 0.0105903 prot_G00714 [chloroplast] + 0.00334461 prot_G00915 [chloroplast] + 0.00721216 prot_G01119 [chloroplast] + 0.0170967 prot_G01597 [chloroplast] + 0.0118793 prot_G01643 [chloroplast] + 0.00340117 prot_G01676 [chloroplast] + 0.00884852 prot_G01678 [chloroplast] + 0.0266649 prot_G01705 [chloroplast] + 0.00342562 prot_P56779 [chloroplast] + 0.00150243 prot_P56781 [chloroplast] + 0.0025454 prot_P56782 [chloroplast] + 0.00239724 prot_P56790 [chloroplast] + 0.00163125 prot_P60129 [chloroplast] + 0.00139477 prot_P61839 [chloroplast] + 0.00161446 prot_P62095 [chloroplast] + 0.00152104 prot_P62100 [chloroplast] + 0.00138054 prot_P62109 [chloroplast] + 0.00172321 prot_P62113 [chloroplast] → O2, oxygen [chloroplast] + 4 H+, proton [thylakoidLumen] + 2 Plastoquinol-9 [chloroplast] | several | 1.10.3.9 | ATTaz_0_CG10250 and ATTaz_0_CG10360 and ATTaz_0_CG10560 and ATTaz_0_CG10860 and ATTaz_0_CG11200 and ATTaz_0_1G42060 and ATTaz_0_1G59500 and ATTaz_0_1G70150 and ATTaz_0_2G13910 and ATTaz_0_2G29660 and ATTaz_0_2G29860 and ATTaz_0_3G30370 and ATTaz_0_3G46400 and ATTaz_0_4G28460 and AtCg00070 and AtCg00080 and AtCg00220 and AtCg00300 and AtCg00550 and AtCg00560 and AtCg00570 and AtCg00580 and AtCg00690 and AtCg00700 | -
photosystem II | 2 H2O, water [chloroplast] + 4 H+, proton [chloroplast] + 4 Photon [chloroplast] + 2 Plastoquinone-9 [chloroplast] + 0.00847227 prot_G00279 [chloroplast] + 0.0043989 prot_G00287 [chloroplast] + 0.00585607 prot_G00307 [chloroplast] + 0.00411388 prot_G00566 [chloroplast] + 0.00354605 prot_G00567 [chloroplast] + 0.00863284 prot_G00585 [chloroplast] + 0.0105903 prot_G00714 [chloroplast] + 0.00334461 prot_G00915 [chloroplast] + 0.00721216 prot_G01119 [chloroplast] + 0.0170967 prot_G01589 [chloroplast] + 0.00340117 prot_G01626 [chloroplast] + 0.0118793 prot_G01643 [chloroplast] + 0.00884852 prot_G01678 [chloroplast] + 0.0266649 prot_G01705 [chloroplast] + 0.00342562 prot_P56779 [chloroplast] + 0.00150243 prot_P56781 [chloroplast] + 0.0025454 prot_P56782 [chloroplast] + 0.00239724 prot_P56790 [chloroplast] + 0.00163125 prot_P60129 [chloroplast] + 0.00139477 prot_P61839 [chloroplast] + 0.00161446 prot_P62095 [chloroplast] + 0.00152104 prot_P62100 [chloroplast] + 0.00138054 prot_P62109 [chloroplast] + 0.00172321 prot_P62113 [chloroplast] → O2, oxygen [chloroplast] + 4 H+, proton [thylakoidLumen] + 2 Plastoquinol-9 [chloroplast] | several | 1.10.3.9 | ATTaz_0_CG10250 and ATTaz_0_CG10360 and ATTaz_0_CG10700 and ATTaz_0_CG10710 and ATTaz_0_CG11200 and ATTaz_0_1G42060 and ATTaz_0_1G59500 and ATTaz_0_1G70150 and ATTaz_0_2G13910 and ATTaz_0_2G29660 and ATTaz_0_2G29860 and ATTaz_0_3G30370 and ATTaz_0_3G46400 and ATTaz_0_4G28460 and AtCg00070 and AtCg00080 and AtCg00220 and AtCg00300 and AtCg00550 and AtCg00560 and AtCg00570 and AtCg00580 and AtCg00690 and AtCg00700 | -
photosystem II | 2 H2O, water [chloroplast] + 4 H+, proton [chloroplast] + 4 Photon [chloroplast] + 2 Plastoquinone-9 [chloroplast] + 0.00847227 prot_G00279 [chloroplast] + 0.0043989 prot_G00287 [chloroplast] + 0.00585607 prot_G00307 [chloroplast] + 0.00411388 prot_G00566 [chloroplast] + 0.00354605 prot_G00567 [chloroplast] + 0.00863284 prot_G00585 [chloroplast] + 0.0105903 prot_G00714 [chloroplast] + 0.00334461 prot_G00915 [chloroplast] + 0.00721216 prot_G01119 [chloroplast] + 0.0170967 prot_G01589 [chloroplast] + 0.00340117 prot_G01624 [chloroplast] + 0.0118793 prot_G01643 [chloroplast] + 0.0266649 prot_G01705 [chloroplast] + 0.0114665 prot_G01724 [chloroplast] + 0.00342562 prot_P56779 [chloroplast] + 0.00150243 prot_P56781 [chloroplast] + 0.0025454 prot_P56782 [chloroplast] + 0.00239724 prot_P56790 [chloroplast] + 0.00163125 prot_P60129 [chloroplast] + 0.00139477 prot_P61839 [chloroplast] + 0.00161446 prot_P62095 [chloroplast] + 0.00152104 prot_P62100 [chloroplast] + 0.00138054 prot_P62109 [chloroplast] + 0.00172321 prot_P62113 [chloroplast] → O2, oxygen [chloroplast] + 4 H+, proton [thylakoidLumen] + 2 Plastoquinol-9 [chloroplast] | several | 1.10.3.9 | ATTaz_0_CG10310 and ATTaz_0_CG10360 and ATTaz_0_CG10570 and ATTaz_0_CG10700 and ATTaz_0_CG11200 and ATTaz_0_1G42060 and ATTaz_0_1G59500 and ATTaz_0_1G70150 and ATTaz_0_2G13910 and ATTaz_0_2G29660 and ATTaz_0_2G29860 and ATTaz_0_3G30370 and ATTaz_0_3G46400 and ATTaz_0_4G28460 and AtCg00070 and AtCg00080 and AtCg00220 and AtCg00300 and AtCg00550 and AtCg00560 and AtCg00570 and AtCg00580 and AtCg00690 and AtCg00700 | -
photosystem II | 2 H2O, water [chloroplast] + 4 H+, proton [chloroplast] + 4 Photon [chloroplast] + 2 Plastoquinone-9 [chloroplast] + 0.00847227 prot_G00279 [chloroplast] + 0.0043989 prot_G00287 [chloroplast] + 0.00585607 prot_G00307 [chloroplast] + 0.00411388 prot_G00566 [chloroplast] + 0.00354605 prot_G00567 [chloroplast] + 0.00863284 prot_G00585 [chloroplast] + 0.0105903 prot_G00714 [chloroplast] + 0.00334461 prot_G00915 [chloroplast] + 0.00721216 prot_G01119 [chloroplast] + 0.0170967 prot_G01597 [chloroplast] + 0.00340117 prot_G01626 [chloroplast] + 0.0118793 prot_G01643 [chloroplast] + 0.0266649 prot_G01705 [chloroplast] + 0.0114665 prot_G01724 [chloroplast] + 0.00342562 prot_P56779 [chloroplast] + 0.00150243 prot_P56781 [chloroplast] + 0.0025454 prot_P56782 [chloroplast] + 0.00239724 prot_P56790 [chloroplast] + 0.00163125 prot_P60129 [chloroplast] + 0.00139477 prot_P61839 [chloroplast] + 0.00161446 prot_P62095 [chloroplast] + 0.00152104 prot_P62100 [chloroplast] + 0.00138054 prot_P62109 [chloroplast] + 0.00172321 prot_P62113 [chloroplast] → O2, oxygen [chloroplast] + 4 H+, proton [thylakoidLumen] + 2 Plastoquinol-9 [chloroplast] | several | 1.10.3.9 | ATTaz_0_CG10310 and ATTaz_0_CG10360 and ATTaz_0_CG10560 and ATTaz_0_CG10710 and ATTaz_0_CG11200 and ATTaz_0_1G42060 and ATTaz_0_1G59500 and ATTaz_0_1G70150 and ATTaz_0_2G13910 and ATTaz_0_2G29660 and ATTaz_0_2G29860 and ATTaz_0_3G30370 and ATTaz_0_3G46400 and ATTaz_0_4G28460 and AtCg00070 and AtCg00080 and AtCg00220 and AtCg00300 and AtCg00550 and AtCg00560 and AtCg00570 and AtCg00580 and AtCg00690 and AtCg00700 | -
photosystem II | 2 H2O, water [chloroplast] + 4 H+, proton [chloroplast] + 4 Photon [chloroplast] + 2 Plastoquinone-9 [chloroplast] + 0.00847227 prot_G00279 [chloroplast] + 0.0043989 prot_G00287 [chloroplast] + 0.00585607 prot_G00307 [chloroplast] + 0.00411388 prot_G00566 [chloroplast] + 0.00354605 prot_G00567 [chloroplast] + 0.00863284 prot_G00585 [chloroplast] + 0.0105903 prot_G00714 [chloroplast] + 0.00334461 prot_G00915 [chloroplast] + 0.00721216 prot_G01119 [chloroplast] + 0.0170967 prot_G01589 [chloroplast] + 0.00340117 prot_G01624 [chloroplast] + 0.0118793 prot_G01643 [chloroplast] + 0.00884852 prot_G01678 [chloroplast] + 0.0266649 prot_G01705 [chloroplast] + 0.00342562 prot_P56779 [chloroplast] + 0.00150243 prot_P56781 [chloroplast] + 0.0025454 prot_P56782 [chloroplast] + 0.00239724 prot_P56790 [chloroplast] + 0.00163125 prot_P60129 [chloroplast] + 0.00139477 prot_P61839 [chloroplast] + 0.00161446 prot_P62095 [chloroplast] + 0.00152104 prot_P62100 [chloroplast] + 0.00138054 prot_P62109 [chloroplast] + 0.00172321 prot_P62113 [chloroplast] → O2, oxygen [chloroplast] + 4 H+, proton [thylakoidLumen] + 2 Plastoquinol-9 [chloroplast] | several | 1.10.3.9 | ATTaz_0_CG10250 and ATTaz_0_CG10360 and ATTaz_0_CG10570 and ATTaz_0_CG10700 and ATTaz_0_CG11200 and ATTaz_0_1G42060 and ATTaz_0_1G59500 and ATTaz_0_1G70150 and ATTaz_0_2G13910 and ATTaz_0_2G29660 and ATTaz_0_2G29860 and ATTaz_0_3G30370 and ATTaz_0_3G46400 and ATTaz_0_4G28460 and AtCg00070 and AtCg00080 and AtCg00220 and AtCg00300 and AtCg00550 and AtCg00560 and AtCg00570 and AtCg00580 and AtCg00690 and AtCg00700 | -
photosystem II | 2 H2O, water [chloroplast] + 4 H+, proton [chloroplast] + 4 Photon [chloroplast] + 2 Plastoquinone-9 [chloroplast] + 0.00847227 prot_G00279 [chloroplast] + 0.0043989 prot_G00287 [chloroplast] + 0.00585607 prot_G00307 [chloroplast] + 0.00411388 prot_G00566 [chloroplast] + 0.00354605 prot_G00567 [chloroplast] + 0.00863284 prot_G00585 [chloroplast] + 0.0105903 prot_G00714 [chloroplast] + 0.00334461 prot_G00915 [chloroplast] + 0.00721216 prot_G01119 [chloroplast] + 0.0170967 prot_G01597 [chloroplast] + 0.00340117 prot_G01626 [chloroplast] + 0.0118793 prot_G01643 [chloroplast] + 0.00884852 prot_G01678 [chloroplast] + 0.0266649 prot_G01705 [chloroplast] + 0.00342562 prot_P56779 [chloroplast] + 0.00150243 prot_P56781 [chloroplast] + 0.0025454 prot_P56782 [chloroplast] + 0.00239724 prot_P56790 [chloroplast] + 0.00163125 prot_P60129 [chloroplast] + 0.00139477 prot_P61839 [chloroplast] + 0.00161446 prot_P62095 [chloroplast] + 0.00152104 prot_P62100 [chloroplast] + 0.00138054 prot_P62109 [chloroplast] + 0.00172321 prot_P62113 [chloroplast] → O2, oxygen [chloroplast] + 4 H+, proton [thylakoidLumen] + 2 Plastoquinol-9 [chloroplast] | several | 1.10.3.9 | ATTaz_0_CG10250 and ATTaz_0_CG10360 and ATTaz_0_CG10560 and ATTaz_0_CG10710 and ATTaz_0_CG11200 and ATTaz_0_1G42060 and ATTaz_0_1G59500 and ATTaz_0_1G70150 and ATTaz_0_2G13910 and ATTaz_0_2G29660 and ATTaz_0_2G29860 and ATTaz_0_3G30370 and ATTaz_0_3G46400 and ATTaz_0_4G28460 and AtCg00070 and AtCg00080 and AtCg00220 and AtCg00300 and AtCg00550 and AtCg00560 and AtCg00570 and AtCg00580 and AtCg00690 and AtCg00700 | -
photosystem II | 2 H2O, water [chloroplast] + 4 H+, proton [chloroplast] + 4 Photon [chloroplast] + 2 Plastoquinone-9 [chloroplast] + 0.00847227 prot_G00279 [chloroplast] + 0.0043989 prot_G00287 [chloroplast] + 0.00585607 prot_G00307 [chloroplast] + 0.00411388 prot_G00566 [chloroplast] + 0.00354605 prot_G00567 [chloroplast] + 0.00863284 prot_G00585 [chloroplast] + 0.0105903 prot_G00714 [chloroplast] + 0.00334461 prot_G00915 [chloroplast] + 0.00721216 prot_G01119 [chloroplast] + 0.0170967 prot_G01597 [chloroplast] + 0.00340117 prot_G01624 [chloroplast] + 0.0118793 prot_G01643 [chloroplast] + 0.0266649 prot_G01705 [chloroplast] + 0.0114665 prot_G01724 [chloroplast] + 0.00342562 prot_P56779 [chloroplast] + 0.00150243 prot_P56781 [chloroplast] + 0.0025454 prot_P56782 [chloroplast] + 0.00239724 prot_P56790 [chloroplast] + 0.00163125 prot_P60129 [chloroplast] + 0.00139477 prot_P61839 [chloroplast] + 0.00161446 prot_P62095 [chloroplast] + 0.00152104 prot_P62100 [chloroplast] + 0.00138054 prot_P62109 [chloroplast] + 0.00172321 prot_P62113 [chloroplast] → O2, oxygen [chloroplast] + 4 H+, proton [thylakoidLumen] + 2 Plastoquinol-9 [chloroplast] | several | 1.10.3.9 | ATTaz_0_CG10310 and ATTaz_0_CG10360 and ATTaz_0_CG10560 and ATTaz_0_CG10570 and ATTaz_0_CG11200 and ATTaz_0_1G42060 and ATTaz_0_1G59500 and ATTaz_0_1G70150 and ATTaz_0_2G13910 and ATTaz_0_2G29660 and ATTaz_0_2G29860 and ATTaz_0_3G30370 and ATTaz_0_3G46400 and ATTaz_0_4G28460 and AtCg00070 and AtCg00080 and AtCg00220 and AtCg00300 and AtCg00550 and AtCg00560 and AtCg00570 and AtCg00580 and AtCg00690 and AtCg00700 | -
photosystem II | 2 H2O, water [chloroplast] + 4 H+, proton [chloroplast] + 4 Photon [chloroplast] + 2 Plastoquinone-9 [chloroplast] + 0.00847227 prot_G00279 [chloroplast] + 0.0043989 prot_G00287 [chloroplast] + 0.00585607 prot_G00307 [chloroplast] + 0.00411388 prot_G00566 [chloroplast] + 0.00354605 prot_G00567 [chloroplast] + 0.00863284 prot_G00585 [chloroplast] + 0.0105903 prot_G00714 [chloroplast] + 0.00334461 prot_G00915 [chloroplast] + 0.00721216 prot_G01119 [chloroplast] + 0.0170967 prot_G01597 [chloroplast] + 0.00340117 prot_G01624 [chloroplast] + 0.0118793 prot_G01643 [chloroplast] + 0.00884852 prot_G01678 [chloroplast] + 0.0266649 prot_G01705 [chloroplast] + 0.00342562 prot_P56779 [chloroplast] + 0.00150243 prot_P56781 [chloroplast] + 0.0025454 prot_P56782 [chloroplast] + 0.00239724 prot_P56790 [chloroplast] + 0.00163125 prot_P60129 [chloroplast] + 0.00139477 prot_P61839 [chloroplast] + 0.00161446 prot_P62095 [chloroplast] + 0.00152104 prot_P62100 [chloroplast] + 0.00138054 prot_P62109 [chloroplast] + 0.00172321 prot_P62113 [chloroplast] → O2, oxygen [chloroplast] + 4 H+, proton [thylakoidLumen] + 2 Plastoquinol-9 [chloroplast] | several | 1.10.3.9 | ATTaz_0_CG10250 and ATTaz_0_CG10360 and ATTaz_0_CG10560 and ATTaz_0_CG10570 and ATTaz_0_CG11200 and ATTaz_0_1G42060 and ATTaz_0_1G59500 and ATTaz_0_1G70150 and ATTaz_0_2G13910 and ATTaz_0_2G29660 and ATTaz_0_2G29860 and ATTaz_0_3G30370 and ATTaz_0_3G46400 and ATTaz_0_4G28460 and AtCg00070 and AtCg00080 and AtCg00220 and AtCg00300 and AtCg00550 and AtCg00560 and AtCg00570 and AtCg00580 and AtCg00690 and AtCg00700 | -
photosystem II | 2 H2O, water [chloroplast] + 4 H+, proton [chloroplast] + 4 Photon [chloroplast] + 2 Plastoquinone-9 [chloroplast] + 0.00847227 prot_G00279 [chloroplast] + 0.0043989 prot_G00287 [chloroplast] + 0.00585607 prot_G00307 [chloroplast] + 0.00411388 prot_G00566 [chloroplast] + 0.00354605 prot_G00567 [chloroplast] + 0.00863284 prot_G00585 [chloroplast] + 0.00334461 prot_G00915 [chloroplast] + 0.00721216 prot_G01119 [chloroplast] + 0.0106272 prot_G01304 [chloroplast] + 0.0170967 prot_G01604 [chloroplast] + 0.00884852 prot_G01678 [chloroplast] + 0.00340117 prot_G01683 [chloroplast] + 0.0118793 prot_G01703 [chloroplast] + 0.0266649 prot_G01705 [chloroplast] + 0.00342562 prot_P56779 [chloroplast] + 0.00150243 prot_P56781 [chloroplast] + 0.0025454 prot_P56782 [chloroplast] + 0.00239724 prot_P56790 [chloroplast] + 0.00163125 prot_P60129 [chloroplast] + 0.00139477 prot_P61839 [chloroplast] + 0.00161446 prot_P62095 [chloroplast] + 0.00152104 prot_P62100 [chloroplast] + 0.00138054 prot_P62109 [chloroplast] + 0.00172321 prot_P62113 [chloroplast] → O2, oxygen [chloroplast] + 4 H+, proton [thylakoidLumen] + 2 Plastoquinol-9 [chloroplast] | several | 1.10.3.9 | ATTaz_0_CG10110 and ATTaz_0_CG10250 and ATTaz_0_CG10360 and ATTaz_0_CG10850 and ATTaz_0_CG11000 and ATTaz_0_1G42060 and ATTaz_0_1G59500 and ATTaz_0_1G70150 and ATTaz_0_2G13910 and ATTaz_0_2G29660 and ATTaz_0_2G29860 and ATTaz_0_3G30370 and ATTaz_0_4G28460 and ATTaz_0_5G64940 and AtCg00070 and AtCg00080 and AtCg00220 and AtCg00300 and AtCg00550 and AtCg00560 and AtCg00570 and AtCg00580 and AtCg00690 and AtCg00700 | -
photosystem II | 2 H2O, water [chloroplast] + 4 H+, proton [chloroplast] + 4 Photon [chloroplast] + 2 Plastoquinone-9 [chloroplast] + 0.00847227 prot_G00279 [chloroplast] + 0.0043989 prot_G00287 [chloroplast] + 0.00585607 prot_G00307 [chloroplast] + 0.00411388 prot_G00566 [chloroplast] + 0.00354605 prot_G00567 [chloroplast] + 0.00863284 prot_G00585 [chloroplast] + 0.0105903 prot_G00714 [chloroplast] + 0.00334461 prot_G00915 [chloroplast] + 0.00721216 prot_G01119 [chloroplast] + 0.00340117 prot_G01583 [chloroplast] + 0.011025 prot_G01648 [chloroplast] + 0.0266649 prot_G01705 [chloroplast] + 0.0170967 prot_G01706 [chloroplast] + 0.0114665 prot_G01724 [chloroplast] + 0.00342562 prot_P56779 [chloroplast] + 0.00150243 prot_P56781 [chloroplast] + 0.0025454 prot_P56782 [chloroplast] + 0.00239724 prot_P56790 [chloroplast] + 0.00163125 prot_P60129 [chloroplast] + 0.00139477 prot_P61839 [chloroplast] + 0.00161446 prot_P62095 [chloroplast] + 0.00152104 prot_P62100 [chloroplast] + 0.00138054 prot_P62109 [chloroplast] + 0.00172321 prot_P62113 [chloroplast] → O2, oxygen [chloroplast] + 4 H+, proton [thylakoidLumen] + 2 Plastoquinol-9 [chloroplast] | several | 1.10.3.9 | ATTaz_0_CG10190 and ATTaz_0_CG10310 and ATTaz_0_CG10360 and ATTaz_0_CG10990 and ATTaz_0_CG11080 and ATTaz_0_1G42060 and ATTaz_0_1G59500 and ATTaz_0_1G70150 and ATTaz_0_2G13910 and ATTaz_0_2G29660 and ATTaz_0_2G29860 and ATTaz_0_3G30370 and ATTaz_0_3G46400 and ATTaz_0_4G28460 and AtCg00070 and AtCg00080 and AtCg00220 and AtCg00300 and AtCg00550 and AtCg00560 and AtCg00570 and AtCg00580 and AtCg00690 and AtCg00700 | -